Pathway: Fatty acid degradation - Geobacter sp. SVR
KEGG pathway gev00071
Organism: Geobacter sp. SVR (Prokaryotes > Bacteria > Thermodesulfobacteriota > Geobacter)
The steps and any description are KEGG's general ones. This genome's genes are matched to them by orthology.
Class: Metabolism > Lipid metabolism

Reactions
  Hexanoyl-CoA => trans-Hex-2-enoyl-CoA. Hexanoyl-CoA + FAD <=> trans-Hex-2-enoyl-CoA + FADH2 (R04751, EC 1.3.8.1). Catalysed by butyryl-CoA dehydrogenase: bcd (GSVR_10870), GSVR_10920.
  3-Oxohexanoyl-CoA <=> Butanoyl-CoA + Acetyl-CoA. Acetyl-CoA + Butanoyl-CoA <=> CoA + 3-Oxohexanoyl-CoA (R01177, EC 2.3.1.9). Catalysed by acetyl-CoA C-acetyltransferase: thlA (GSVR_10840), GSVR_40900.
  Butanoyl-CoA => Crotonoyl-CoA. Butanoyl-CoA + FAD <=> FADH2 + Crotonoyl-CoA (R01175, EC 1.3.8.1). Catalysed by butyryl-CoA dehydrogenase: bcd, GSVR_10920.
  Acetoacetyl-CoA <=> Acetyl-CoA. 2 Acetyl-CoA <=> CoA + Acetoacetyl-CoA (R00238, EC 2.3.1.9). Catalysed by acetyl-CoA C-acetyltransferase: thlA, GSVR_40900.
  Hexadecanoic acid <=> Palmitoyl-CoA. ATP + Hexadecanoic acid + CoA <=> AMP + Palmitoyl-CoA + Diphosphate (R01280, EC 6.2.1.3). Catalysed by long-chain-fatty-acid---CoA ligase: GSVR_31100.
  Primary alcohol <=> Aldehyde. Primary alcohol + NAD+ <=> Aldehyde + NADH + H+ (R00623, EC 1.1.1.1). Catalysed by alcohol dehydrogenase, propanol-preferring: GSVR_10330.

Modules complete in this genome
  beta-Oxidation, acyl-CoA synthesis (M00086)
